Model Exported from COBRA Toolbox (emilpaulitz/PCM): fatty acid synthesis
Organism: an organism or community that the file does not name
42 reactions and 20 genes.

1. A-CoA carboxylase, EC 6.4.1.2
   Adenosine 5-triphosphate + [FA0705] CoA 2:0 [Acetyl coenzyme A] + Bicarbonate => Adenosine 5-diphosphate + Orthophosphate + H+, proton + [FA0705] CoA 3:1;O2 [Malonyl-Coenzyme A]  (chloroplast)

2. enoyl-(acyl carrier protein) reductase, EC 1.3.1.9
   Nicotinamide adenine dinucleotide - reduced + H+, proton + [FA0706] 4:1(2E)-acp [But-2-enoyl-(acyl-carrier-protein)] => Nicotinamide adenine dinucleotide + [FA0706] 4:0-acp [Butyryl-(acyl-carrier-protein)]  (chloroplast)
   Genes: LOC100192829 or LOC100193519

3. ketoacyl-(ACP) synthase I, EC 2.3.1.41
   H+, proton + Malonyl-acyl-carrier-protein + [FA0706] 4:0-acp [Butyryl-(acyl-carrier-protein)] => CO2, carbon dioxide + holo-[acyl-carrier-protein] + [FA0706] 6:1;O-acp [3-Oxohexanoyl-(acyl-carrier-protein)]  (chloroplast)
   Genes: lcl_NC_050101.1_prot_NP_001149639.1_2296 or lcl_NC_050104.1_prot_NP_001146139.1_272
   Evidence: PMID 21081696

4. malonyl-CoA:[acyl-carrier-protein] S-malonyltransferase, EC 2.3.1.39, 2.3.1.85, 2.3.1.86, 2.3.1.-
   [FA0705] CoA 3:1;O2 [Malonyl-Coenzyme A] + holo-[acyl-carrier-protein] <=> Coenzyme A + Malonyl-acyl-carrier-protein  (chloroplast)
   Genes: lcl_NC_050096.1_prot_NP_001150334.1_1849

5. ketoacyl-(ACP) synthase I, EC 2.3.1.41
   H+, proton + Malonyl-acyl-carrier-protein + [FA0706] 6:0-acp [Hexanoyl-(acyl-carrier-protein)] => CO2, carbon dioxide + holo-[acyl-carrier-protein] + [FA0706] 8:1;O-acp [3-Oxooctanoyl-(acyl-carrier-protein)]  (chloroplast)
   Genes: lcl_NC_050101.1_prot_NP_001149639.1_2296 or lcl_NC_050104.1_prot_NP_001146139.1_272
   Evidence: PMID 21081696

6. Acyl-[acyl-carrier-protein]:malonyl-[acyl-carrier-protein] C-acyltransferase (decarboxylating), EC 2.3.1.41
   H+, proton + Malonyl-acyl-carrier-protein + Acetyl-[acyl-carrier protein] <=> CO2, carbon dioxide + holo-[acyl-carrier-protein] + [FA0706] 4:0-acp [Acetoacetyl-(acyl-carrier-protein)]  (chloroplast)
   Genes: lcl_NC_050101.1_prot_NP_001149639.1_2296 or lcl_NC_050104.1_prot_NP_001146139.1_272

7. 3-oxoacyl-(acyl-carrier-protein) reductase, EC 1.1.1.100
   Nicotinamide adenine dinucleotide phosphate - reduced + H+, proton + [FA0706] 4:0-acp [Acetoacetyl-(acyl-carrier-protein)] => Nicotinamide adenine dinucleotide phosphate + [FA0706] 4:0;3OH-acp [(3R)-3-Hydroxybutanoyl-(acyl-carrier-protein)]  (chloroplast)
   Genes: LOC100273168 or LOC103646607

8. 3-hydroxyacyl-(acyl-carrier-protein) dehydratase, EC 4.2.1.59
   [FA0706] 4:0;3OH-acp [(3R)-3-Hydroxybutanoyl-(acyl-carrier-protein)] => H2O, water + [FA0706] 4:1(2E)-acp [But-2-enoyl-(acyl-carrier-protein)]  (chloroplast)
   Genes: LOC100283232 or lcl_NC_050099.1_prot_NP_001141456.1_823 or lcl_NC_050103.1_prot_NP_001353887.1_2009
   Evidence: PMID 19101548

9. decanoyl-[acyl-carrier protein] hydrolase, EC 3.1.2.21
   H2O, water + [FA0706] 10:0-acp [Decanoyl-(acyl-carrier-protein)] <=> H+, proton + holo-[acyl-carrier-protein] + Decanoic acid  (chloroplast)
   Genes: LOC100281497 or LOC100283590 or LOC100284999 or LOC103638097

10. enoyl-(acyl carrier protein) reductase, EC 1.3.1.9
   Nicotinamide adenine dinucleotide - reduced + H+, proton + [FA0706] 6:1(2E)-acp [trans-Hex-2-enoyl-(acyl-carrier-protein)] => Nicotinamide adenine dinucleotide + [FA0706] 6:0-acp [Hexanoyl-(acyl-carrier-protein)]  (chloroplast)
   Genes: LOC100192829 or LOC100193519

11. enoyl-(acyl carrier protein) reductase, EC 1.3.1.9
   Nicotinamide adenine dinucleotide - reduced + H+, proton + [FA0706] 8:1(2E)-acp [trans-Oct-2-enoyl-(acyl-carrier-protein)] => Nicotinamide adenine dinucleotide + [FA0706] 8:0-acp [Octanoyl-(acyl-carrier-protein)]  (chloroplast)
   Genes: LOC100192829 or LOC100193519

12. ketoacyl-(ACP) synthase I, EC 2.3.1.41
   H+, proton + Malonyl-acyl-carrier-protein + [FA0706] 8:0-acp [Octanoyl-(acyl-carrier-protein)] => CO2, carbon dioxide + holo-[acyl-carrier-protein] + [FA0706] 10:1;O-acp [3-Oxodecanoyl-(acyl-carrier-protein)]  (chloroplast)
   Genes: lcl_NC_050101.1_prot_NP_001149639.1_2296 or lcl_NC_050104.1_prot_NP_001146139.1_272
   Evidence: PMID 21081696

13. dodecanoyl-[acyl-carrier-protein] hydrolase, EC 3.1.2.21
   H2O, water + [FA0706] 12:0-acp [Lauroyl-(acyl-carrier-protein)] <=> H+, proton + holo-[acyl-carrier-protein] + Dodecanoic acid  (chloroplast)
   Genes: LOC100281497 or LOC100283590 or LOC100284999 or LOC103638097

14. enoyl-(acyl carrier protein) reductase, EC 1.3.1.9
   Nicotinamide adenine dinucleotide - reduced + H+, proton + [FA0706] 10:1(2E)-acp [10:1(2E)-acp [trans-Dec-2-enoyl-(acyl-carrier-protein)]] => Nicotinamide adenine dinucleotide + [FA0706] 10:0-acp [Decanoyl-(acyl-carrier-protein)]  (chloroplast)
   Genes: LOC100192829 or LOC100193519

15. ketoacyl-(ACP) synthase I, EC 2.3.1.41
   H+, proton + Malonyl-acyl-carrier-protein + [FA0706] 10:0-acp [Decanoyl-(acyl-carrier-protein)] => CO2, carbon dioxide + holo-[acyl-carrier-protein] + [FA0706] 12:1;O-acp [3-Oxododecanoyl-(acyl-carrier-protein)]  (chloroplast)
   Genes: lcl_NC_050101.1_prot_NP_001149639.1_2296 or lcl_NC_050104.1_prot_NP_001146139.1_272
   Evidence: PMID 21081696

16. octanoyl-[acyl-carrier protein] hydrolase, EC 3.1.2.21
   H2O, water + [FA0706] 8:0-acp [Octanoyl-(acyl-carrier-protein)] <=> holo-[acyl-carrier-protein] + Octanoic acid  (chloroplast)
   Genes: LOC100281497 or LOC100283590 or LOC100284999 or LOC103638097

17. 3-oxoacyl-(acyl-carrier-protein) reductase, EC 1.1.1.100
   Nicotinamide adenine dinucleotide phosphate - reduced + H+, proton + [FA0706] 12:1;O-acp [3-Oxododecanoyl-(acyl-carrier-protein)] => Nicotinamide adenine dinucleotide phosphate + [FA0706] 12:0;O-acp [(R)-3-Hydroxydodecanoyl-(acyl-carrier-protein)]  (chloroplast)
   Genes: LOC100273168 or LOC103646607

18. 3-hydroxyacyl-(acyl-carrier-protein) dehydratase, EC 4.2.1.59
   [FA0706] 12:0;O-acp [(R)-3-Hydroxydodecanoyl-(acyl-carrier-protein)] => H2O, water + [FA0706] 12:1(2E)-acp [trans-Dodec-2-enoyl-(acyl-carrier-protein)]  (chloroplast)
   Genes: LOC100283232 or lcl_NC_050099.1_prot_NP_001141456.1_823 or lcl_NC_050103.1_prot_NP_001353887.1_2009
   Evidence: PMID 19101548

19. hexadecanoyl-[acyl-carrier protein],reduced-ferredoxin:oxygen oxidoreductase (9,10 cis-dehydrogenating), EC 1.14.19.2
   O2, oxygen + 2 H+, proton + 2 Reduced ferredoxin + [FA0706] 16:0-acp [Hexadecanoyl-[acyl-carrier-protein]] <=> 2 H2O, water + 2 Oxidized ferredoxin + Hexadecenoyl-[acyl-carrier protein]  (chloroplast)
   Genes: LOC100272745 or lcl_NC_050098.1_prot_NP_001130573.1_3137 or lcl_NC_050103.1_prot_NP_001131336.2_4013 or lcl_NC_050105.1_prot_NP_001150213.1_2087

20. enoyl-(acyl carrier protein) reductase, EC 1.3.1.9
   Nicotinamide adenine dinucleotide - reduced + H+, proton + [FA0706] 12:1(2E)-acp [trans-Dodec-2-enoyl-(acyl-carrier-protein)] => Nicotinamide adenine dinucleotide + [FA0706] 12:0-acp [Lauroyl-(acyl-carrier-protein)]  (chloroplast)
   Genes: LOC100192829 or LOC100193519

21. ketoacyl-(ACP) synthase I, EC 2.3.1.41
   H+, proton + Malonyl-acyl-carrier-protein + [FA0706] 12:0-acp [Lauroyl-(acyl-carrier-protein)] => CO2, carbon dioxide + holo-[acyl-carrier-protein] + [FA0706] 14:1;O-acp [3-Oxotetradecanoyl-(acyl-carrier-protein)]  (chloroplast)
   Genes: lcl_NC_050101.1_prot_NP_001149639.1_2296 or lcl_NC_050104.1_prot_NP_001146139.1_272
   Evidence: PMID 21081696

22. 3-oxoacyl-(acyl-carrier-protein) reductase, EC 1.1.1.100
   Nicotinamide adenine dinucleotide phosphate - reduced + H+, proton + [FA0706] 14:1;O-acp [3-Oxotetradecanoyl-(acyl-carrier-protein)] => Nicotinamide adenine dinucleotide phosphate + [FA0706] 14:0;O-acp [(3R)-3-Hydroxytetradecanoyl-(acyl-carrier-protein)]  (chloroplast)
   Genes: LOC100273168 or LOC103646607

23. 3-hydroxyacyl-(acyl-carrier-protein) dehydratase, EC 4.2.1.59
   [FA0706] 14:0;O-acp [(3R)-3-Hydroxytetradecanoyl-(acyl-carrier-protein)] => H2O, water + [FA0706] 14:1(2E)-acp [trans-Tetradec-2-enoyl-(acyl-carrier-protein)]  (chloroplast)
   Genes: LOC100283232 or lcl_NC_050099.1_prot_NP_001141456.1_823 or lcl_NC_050103.1_prot_NP_001353887.1_2009
   Evidence: PMID 19101548

24. enoyl-(acyl carrier protein) reductase, EC 1.3.1.9
   Nicotinamide adenine dinucleotide - reduced + H+, proton + [FA0706] 14:1(2E)-acp [trans-Tetradec-2-enoyl-(acyl-carrier-protein)] => Nicotinamide adenine dinucleotide + [FA0706] 14:0-acp [Tetradecanoyl-(acyl-carrier-protein)]  (chloroplast)
   Genes: LOC100192829 or LOC100193519

25. ketoacyl-(ACP) synthase I, EC 2.3.1.41
   H+, proton + Malonyl-acyl-carrier-protein + [FA0706] 14:0-acp [Tetradecanoyl-(acyl-carrier-protein)] => CO2, carbon dioxide + holo-[acyl-carrier-protein] + [FA0706] 16:1;O-acp [3-Oxohexadecanoyl-(acyl-carrier-protein)]  (chloroplast)
   Genes: lcl_NC_050101.1_prot_NP_001149639.1_2296 or lcl_NC_050104.1_prot_NP_001146139.1_272
   Evidence: PMID 21081696

26. 3-oxoacyl-(acyl-carrier-protein) reductase, EC 1.1.1.100
   Nicotinamide adenine dinucleotide phosphate - reduced + H+, proton + [FA0706] 16:1;O-acp [3-Oxohexadecanoyl-(acyl-carrier-protein)] => Nicotinamide adenine dinucleotide phosphate + [FA0706] 16:0;O-acp [(3R)-3-Hydroxypalmitoyl-(acyl-carrier-protein)]  (chloroplast)
   Genes: LOC100273168 or LOC103646607

27. 3-hydroxyacyl-(acyl-carrier-protein) dehydratase, EC 4.2.1.59
   [FA0706] 16:0;O-acp [(3R)-3-Hydroxypalmitoyl-(acyl-carrier-protein)] => H2O, water + [FA0706] 16:1(2E)-acp [trans-Hexadec-2-enoyl-(acyl-carrier-protein)]  (chloroplast)
   Genes: LOC100283232 or lcl_NC_050099.1_prot_NP_001141456.1_823 or lcl_NC_050103.1_prot_NP_001353887.1_2009
   Evidence: PMID 19101548

28. enoyl-(acyl carrier protein) reductase, EC 1.3.1.9
   Nicotinamide adenine dinucleotide - reduced + H+, proton + [FA0706] 16:1(2E)-acp [trans-Hexadec-2-enoyl-(acyl-carrier-protein)] => Nicotinamide adenine dinucleotide + [FA0706] 16:0-acp [Hexadecanoyl-[acyl-carrier-protein]]  (chloroplast)
   Genes: LOC100192829 or LOC100193519

29. ketoacyl-(ACP) synthase II, EC 2.3.1.179
   H+, proton + Malonyl-acyl-carrier-protein + [FA0706] 16:0-acp [Hexadecanoyl-[acyl-carrier-protein]] => CO2, carbon dioxide + holo-[acyl-carrier-protein] + [FA0706] 18:1;O-acp [3-Oxostearoyl-(acyl-carrier-protein)]  (chloroplast)

30. 3-oxoacyl-(acyl-carrier-protein) reductase, EC 1.1.1.100
   Nicotinamide adenine dinucleotide phosphate - reduced + H+, proton + [FA0706] 18:1;O-acp [3-Oxostearoyl-(acyl-carrier-protein)] => Nicotinamide adenine dinucleotide phosphate + [FA0706] 18:0;O-acp [(R)-3-Hydroxyoctadecanoyl-(acyl-carrier-protein)]  (chloroplast)
   Genes: LOC100273168 or LOC103646607

31. 3-hydroxyacyl-(acyl-carrier-protein) dehydratase, EC 4.2.1.59
   [FA0706] 18:0;O-acp [(R)-3-Hydroxyoctadecanoyl-(acyl-carrier-protein)] => H2O, water + [FA0706] 18:1(2E)-acp [trans-Octadec-2-enoyl-(acyl-carrier-protein)]  (chloroplast)
   Genes: LOC100283232 or lcl_NC_050099.1_prot_NP_001141456.1_823 or lcl_NC_050103.1_prot_NP_001353887.1_2009
   Evidence: PMID 19101548

32. enoyl-(acyl carrier protein) reductase, EC 1.3.1.9
   Nicotinamide adenine dinucleotide - reduced + H+, proton + [FA0706] 18:1(2E)-acp [trans-Octadec-2-enoyl-(acyl-carrier-protein)] => Nicotinamide adenine dinucleotide + [FA0706] 18:0-acp [Stearoyl-(acyl-carrier-protein)]  (chloroplast)
   Genes: LOC100192829 or LOC100193519

33. stearoyl-(acyl-carrier-protein) 9-desaturase, EC 1.14.19.2
   O2, oxygen + 2 H+, proton + 2 Reduced ferredoxin + [FA0706] 18:0-acp [Stearoyl-(acyl-carrier-protein)] => 2 H2O, water + 2 Oxidized ferredoxin + [FA0706] 18:1(9Z)-acp [Oleoyl-(acyl-carrier-protein)]  (chloroplast)
   Genes: LOC100272745 or lcl_NC_050098.1_prot_NP_001130573.1_3137 or lcl_NC_050103.1_prot_NP_001131336.2_4013 or lcl_NC_050105.1_prot_NP_001150213.1_2087
   Evidence: PMID 17072561

34. 3-oxoacyl-(acyl-carrier-protein) reductase, EC 1.1.1.100
   Nicotinamide adenine dinucleotide phosphate - reduced + H+, proton + [FA0706] 6:1;O-acp [3-Oxohexanoyl-(acyl-carrier-protein)] => Nicotinamide adenine dinucleotide phosphate + [FA0706] 6:0;O-acp [(R)-3-Hydroxyhexanoyl-(acyl-carrier-protein)]  (chloroplast)
   Genes: LOC100273168 or LOC103646607

35. 3-hydroxyacyl-(acyl-carrier-protein) dehydratase, EC 4.2.1.59
   [FA0706] 6:0;O-acp [(R)-3-Hydroxyhexanoyl-(acyl-carrier-protein)] => H2O, water + [FA0706] 6:1(2E)-acp [trans-Hex-2-enoyl-(acyl-carrier-protein)]  (chloroplast)
   Genes: LOC100283232 or lcl_NC_050099.1_prot_NP_001141456.1_823 or lcl_NC_050103.1_prot_NP_001353887.1_2009
   Evidence: PMID 19101548

36. 3-oxoacyl-(acyl-carrier-protein) reductase, EC 1.1.1.100
   Nicotinamide adenine dinucleotide phosphate - reduced + H+, proton + [FA0706] 8:1;O-acp [3-Oxooctanoyl-(acyl-carrier-protein)] => Nicotinamide adenine dinucleotide phosphate + [FA0706] 8:1;O-acp [(3R)-3-Hydroxyoctanoyl-(acyl-carrier-protein)]  (chloroplast)
   Genes: LOC100273168 or LOC103646607

37. 3-hydroxyacyl-(acyl-carrier-protein) dehydratase, EC 4.2.1.59
   [FA0706] 8:1;O-acp [(3R)-3-Hydroxyoctanoyl-(acyl-carrier-protein)] => H2O, water + [FA0706] 8:1(2E)-acp [trans-Oct-2-enoyl-(acyl-carrier-protein)]  (chloroplast)
   Genes: LOC100283232 or lcl_NC_050099.1_prot_NP_001141456.1_823 or lcl_NC_050103.1_prot_NP_001353887.1_2009
   Evidence: PMID 19101548

38. 3-oxoacyl-(acyl-carrier-protein) reductase, EC 1.1.1.100
   Nicotinamide adenine dinucleotide phosphate - reduced + H+, proton + [FA0706] 10:1;O-acp [3-Oxodecanoyl-(acyl-carrier-protein)] => Nicotinamide adenine dinucleotide phosphate + [FA0706] 10:0;O-acp [(R)-3-Hydroxydecanoyl-(acyl-carrier-protein)]  (chloroplast)
   Genes: LOC100273168 or LOC103646607

39. 3-hydroxyacyl-(acyl-carrier-protein) dehydratase, EC 4.2.1.59
   [FA0706] 10:0;O-acp [(R)-3-Hydroxydecanoyl-(acyl-carrier-protein)] => H2O, water + [FA0706] 10:1(2E)-acp [10:1(2E)-acp [trans-Dec-2-enoyl-(acyl-carrier-protein)]]  (chloroplast)
   Genes: LOC100283232 or lcl_NC_050099.1_prot_NP_001141456.1_823 or lcl_NC_050103.1_prot_NP_001353887.1_2009
   Evidence: PMID 19101548

40. ketoacyl-(ACP) synthase III, EC 2.3.1.180
   [FA0705] CoA 2:0 [Acetyl coenzyme A] + H+, proton + Malonyl-acyl-carrier-protein => Coenzyme A + CO2, carbon dioxide + [FA0706] 4:0-acp [Acetoacetyl-(acyl-carrier-protein)]  (chloroplast)
   Genes: LOC100280714 or LOC100280787
   Evidence: PMID 20547590

41. acyl-[acyl-carrier-protein]:NAD+ oxidoreductase, EC 1.3.1.9
   Nicotinamide adenine dinucleotide + Acyl-[acyl-carrier protein] <=> Nicotinamide adenine dinucleotide - reduced + H+, proton + trans-2,3-Dehydroacyl-[acyl-carrier protein]  (chloroplast)
   Genes: LOC100192829 or LOC100193519

42. (3R)-3-hydroxyacyl-[acyl-carrier-protein]:NADP+ oxidoreductase, EC 1.1.1.100
   Nicotinamide adenine dinucleotide phosphate + (3R)-3-Hydroxyacyl-[acyl-carrier protein] => Nicotinamide adenine dinucleotide phosphate - reduced + H+, proton + 3-Oxoacyl-[acyl-carrier protein]  (chloroplast)
   Genes: LOC100273168 or LOC103646607
   Note: Imported from aragem model, gpr from Uniprot